One subsystem of output (mishakula-group/BioEMMA_article), a genome-scale metabolic model of an organism or community that the file does not name: 10 reactions and 13 genes.

1. ATP:L-aspartate 4-phosphotransferase, EC 2.7.2.4
   ATP + L-Aspartate <-> ADP + 4-Phospho-L-aspartate  (cytosol)
   Genes: GJPNBCKF_02316 or GJPNBCKF_03241

2. L-Aspartate-4-semialdehyde:NADP+ oxidoreductase (phosphorylating), EC 1.2.1.11
   Phosphate + NADP + L-Aspartate4-semialdehyde <-> H+ + NADPH + 4-Phospho-L-aspartate  (cytosol)
   Genes: GJPNBCKF_01045

3. L-Aspartate-4-semialdehyde hydro-lyase (adding pyruvate and cyclizing), EC 4.3.3.7, 4.2.1.52
   Pyruvate + L-Aspartate4-semialdehyde -> H2O + H+ + (2S,4S)-4-Hydroxy-2,3,4,5-tetrahydrodipicolinate  (cytosol)
   Genes: GJPNBCKF_01196

4. 2,3,4,5-Tetrahydrodipicolinate:NAD+ oxidoreductase, EC 1.17.1.8, 1.3.1.26
   H+ + NADH + (2S,4S)-4-Hydroxy-2,3,4,5-tetrahydrodipicolinate -> H2O + NAD + tetrahydrodipicolinate  (cytosol)
   Genes: GJPNBCKF_01529

5. Succinyl-CoA:2,3,4,5-tetrahydropyridine-2,6-dicarboxylate N-succinyltransferase, EC 2.3.1.117
   H2O + Succinyl-CoA + tetrahydrodipicolinate -> CoA + N-Succinyl-L-2-amino-6-oxopimelate  (cytosol)
   Genes: GJPNBCKF_01660

6. N-Succinyl-L-2,6-diaminoheptanedioate:2-oxoglutarate amino-transferase, EC 2.6.1.17
   2-Oxoglutarate + N-Succinyl-L-2,6-diaminopimelate <-> L-Glutamate + N-Succinyl-L-2-amino-6-oxopimelate  (cytosol)
   Genes: GJPNBCKF_00240 or GJPNBCKF_00716 or GJPNBCKF_01885 or GJPNBCKF_02691

7. 2,3,4,5-Tetrahydrodipicolinate:NADP+ oxidoreductase, EC 1.17.1.8, 1.3.1.26
   H+ + NADPH + (2S,4S)-4-Hydroxy-2,3,4,5-tetrahydrodipicolinate -> H2O + NADP + tetrahydrodipicolinate  (cytosol)
   Genes: GJPNBCKF_01529

8. N-Succinyl-LL-2,6-diaminoheptanedioate amidohydrolase, EC 3.5.1.18
   H2O + N-Succinyl-L-2,6-diaminopimelate -> Succinate + LL-2,6-Diaminopimelate  (cytosol)
   Genes: GJPNBCKF_01188

9. LL-2,6-Diaminoheptanedioate 2-epimerase, EC 5.1.1.7
   LL-2,6-Diaminopimelate <-> meso-2,6-Diaminopimelate  (cytosol)
   Genes: GJPNBCKF_03090

10. meso-2,6-diaminoheptanedioate carboxy-lyase (L-lysine-forming), EC 4.1.1.20
   H+ + meso-2,6-Diaminopimelate -> CO2 + L-Lysine  (cytosol)
   Genes: GJPNBCKF_00892

Genes: GJPNBCKF_00892, GJPNBCKF_02316, GJPNBCKF_03241, GJPNBCKF_01045, GJPNBCKF_01196, GJPNBCKF_01188, GJPNBCKF_03090, GJPNBCKF_01529, GJPNBCKF_01660, GJPNBCKF_00240, GJPNBCKF_00716, GJPNBCKF_01885, GJPNBCKF_02691

Subsystem: L-lysine biosynthesis I